One subsystem of AGORA2 Escherichia coli KTE82, a genome-scale metabolic model of Escherichia coli KTE82, version 2.01: 33 reactions and 67 genes.

1. L-Citramalyl-CoA hydro-lyase
   (3S)-citramalyl-CoA(5-) <=> H2O + itaconyl-CoA(5-)  (cytosol)
   Genes: WGM_RS04395

2. aldehyde dehydrogenase (aminoacetaldehyde, nad[c]), EC 1.2.1.3
   Aminoacetaldehyde + H2O + NAD+ <=> Glycine + 2 H+ + NADH  (cytosol)
   Genes: WP_001309845.1 or WP_001075682.1 or WP_001065562.1 or WP_000115926.1 or WP_000153502.1
   MetaNetX MNXR27865

3. (R)-Acetoin racemase
   (R)-Acetoin <=> (S)-Acetoin  (cytosol)
   Genes: WGM_RS06220 or WP_000816280.1

4. 2-Oxogluterate synthase, EC 1.2.4.2, 1.8.1.4, 2.3.1.61
   CO2 + NADH + Succinyl-CoA => 2-Oxoglutarate + CoA + NAD+  (cytosol)
   Genes: WGM_RS20555 or WGM_RS20550
   MetaNetX MNXR595

5. alcohol dehydrogenase (glycerol), EC 1.1.1.1
   D-Glyceraldehyde + H+ + NADH <=> Glycerol + NAD+  (cytosol)
   Genes: WP_000645191.1 or WP_001058802.1 or WP_001362455.1 or WGM_RS04935 or WGM_RS01625 or WGM_RS16790 or WGM_RS22735 or WGM_RS17810
   MetaNetX MNXR68334

6. Lactaldehyde Dehydrogenase, EC 1.2.1.22
   H2O + (S)-lactaldehyde + NAD+ => 2 H+ + L-lactate + NADH  (cytosol)
   Genes: WGM_RS04940 or WGM_RS17100
   Rhea 14280; KEGG R01446; MetaNetX MNXR101018

7. S lactate acetaldehyde lyase formate forming
   L-lactate => Acetaldehyde + Formate  (cytosol)
   Genes: WGM_RS24730

8. acetaldehyde dehydrogenase (acetylating), EC 1.2.1.10
   Acetaldehyde + CoA + NAD+ <=> Acetyl-CoA + H+ + NADH  (cytosol)
   Genes: WP_000044321.1 or WGM_RS10640 or WGM_RS17810
   MetaNetX MNXR353

9. Acetyl-CoA:carbon-dioxide ligase (ADP-forming), EC 6.4.1.2
   Acetyl-CoA + Carboxybiotin-carboxyl-carrier protein => Holocarboxylase (biotin covalent bound to Lys residue of apoC) + Malonyl-CoA  (cytosol)
   Genes: WGM_RS23605 and WGM_RS11205
   MetaNetX MNXR48676

10. Pyruvate-flavodoxin oxidoreductase (EC 1.2.7.-), EC 1.2.7.1
   Acetyl-CoA + CO2 + Reduced ferredoxin <=> CoA + Oxidized ferredoxin + H+ + Pyruvate  (cytosol)
   Genes: WGM_RS17195
   MetaNetX MNXR84837

11. 2-aceto-2-hydroxybutanoate synthase, EC 2.2.1.6
   2-Oxobutanoate + H+ + Pyruvate => (S)-2-Aceto-2-hydroxybutanoate + CO2  (cytosol)
   Genes: WP_000168467.1
   MetaNetX MNXR76182

12. 4-hydroxy-2-oxohexanoate pyruvate-lyase (propanal-forming)
   Propanal + Pyruvate <=> 4-Hydroxy-2-oxohexanoate  (cytosol)
   Genes: WP_001013499.1 or WGM_RS22615

13. D-Lactate Dehydrogenase, EC 1.1.1.28
   D-lactate + NAD+ <=> H+ + NADH + Pyruvate  (cytosol)
   Genes: (WGM_RS17180 or WGM_RS12105) or (WGM_RS12105 or WGM_RS17180)
   Rhea 16372; KEGG R00704; MetaNetX MNXR101037

14. pyruvate formate lyase, EC 2.3.1.54
   CoA + Pyruvate => Acetyl-CoA + Formate  (cytosol)
   Genes: (WGM_RS03175 or WGM_RS07410 or WGM_RS19775) or (WGM_RS19350 or WGM_RS03170 or WGM_RS19770)
   MetaNetX MNXR4175

15. phosphotransacetylase, EC 2.3.1.8
   Acetyl-CoA + phosphate <=> Acetyl phosphate + CoA  (cytosol)
   Genes: WGM_RS11300 or WP_000086716.1 or WP_000582992.1
   MetaNetX MNXR4502

16. acetate kinase, EC 2.7.2.1
   Acetate + ATP <=> Acetyl phosphate + ADP  (cytosol)
   Genes: (WGM_RS11305 or WGM_RS07405 or WP_000095707.1) or (WGM_RS07405 or WP_001297162.1)
   MetaNetX MNXR390

17. acylphosphatase (2), EC 3.6.1.7
   Acetyl phosphate + H2O => Acetate + H+ + phosphate  (cytosol)
   Genes: WGM_RS19050
   MetaNetX MNXR461

18. Pyrophosphate:acetate phosphotransferase
   Acetate + Diphosphate => Acetyl phosphate + phosphate  (cytosol)
   Genes: WP_000661629.1 or WGM_RS22770 or WP_000855391.1 or WGM_RS21615
   MetaNetX MNXR8294

19. Formate-hydrogen lyase, EC 1.2.1.2, 1.12.1.2
   Formate + H+ => CO2 + Hydrogen  (cytosol)
   MetaNetX MNXR68996

20. pyruvate oxidase, EC 1.2.2.2
   H2O + Pyruvate + Ubiquinone-8 => Acetate + CO2 + Ubiquinol-8  (cytosol)
   Genes: WGM_RS19500
   MetaNetX MNXR55841

21. L-Lactate dehydrogenase, irreversible
   2 Ferricytochrome c + L-lactate => 2 Ferrocytochrome C + 2 H+ + Pyruvate  (cytosol)
   Genes: WGM_RS04855

22. L-Lactate dehydrogenase (ubiquinone), EC 1.1.2.3
   L-lactate + Ubiquinone-8 => Pyruvate + Ubiquinol-8  (cytosol)
   Genes: WGM_RS04855
   MetaNetX MNXR55668

23. L-Lactate dehydrogenase (menaquinone), EC 1.1.2.3
   L-lactate + Menaquinone 8 => Menaquinol 8 + Pyruvate  (cytosol)
   Genes: WGM_RS04855
   MetaNetX MNXR69304

24. Lactaldehyde reductase (glycolaldehyde)
   glycolaldehyde + H+ + NADH <=> 1,2-Ethanediol + NAD+  (cytosol)
   Genes: WP_000013588.1 or WGM_RS08980
   MetaNetX MNXR14888

25. Malic Enzyme (NADP), EC 1.1.1.40
   L-malate + NADP+ => CO2 + NADPH + Pyruvate  (cytosol)
   Genes: WGM_RS10600
   Rhea 18256; KEGG R00216; MetaNetX MNXR101443

26. Dihydroxyacetone phosphotransferase, EC 2.7.1.121
   glycerone + Phosphoenolpyruvate => Dihydroxyacetone phosphate + Pyruvate  (cytosol)
   Genes: WGM_RS18010 or WGM_RS18010 or WGM_RS18010 or WGM_RS18005 or WGM_RS18010 or WGM_RS18000
   MetaNetX MNXR1539

27. Methylglyoxal Synthase, EC 4.2.3.3
   Dihydroxyacetone phosphate => methylglyoxal + phosphate  (cytosol)
   Genes: WGM_RS19075 or WP_001309396.1
   Rhea 17940; KEGG R01016; MetaNetX MNXR101551

28. Lactoylglutathione Lyase, EC 4.4.1.5
   Reduced glutathione + methylglyoxal => (R)-S-lactoylglutathionate(1-)  (cytosol)
   Genes: WGM_RS15435 or WP_001237796.1
   Rhea 19072; KEGG R02530; MetaNetX MNXR100355

29. Hydroxyacylglutathione Hydrolase, EC 3.1.2.6
   H2O + (R)-S-lactoylglutathionate(1-) => Reduced glutathione + H+ + D-lactate  (cytosol)
   Genes: WGM_RS23490 or WP_001052736.1
   Rhea 25248; KEGG R01736; MetaNetX MNXR100353

30. D-Lactate dehydrogenase irreversible, EC 1.1.2.4, 1.1.2.5
   2 Ferricytochrome c + D-lactate => 2 Ferrocytochrome C + 2 H+ + Pyruvate  (cytosol)
   Genes: WGM_RS12105 or WGM_RS17180
   MetaNetX MNXR68632

31. D-lactate dehydrogenase, EC 1.1.2.4
   D-lactate + Ubiquinone-8 => Pyruvate + Ubiquinol-8  (cytosol)
   Genes: WGM_RS17180 or WGM_RS12105
   MetaNetX MNXR69308

32. phosphoenolpyruvate carboxylase, EC 4.1.1.31
   CO2 + H2O + Phosphoenolpyruvate => H+ + Oxaloacetate + phosphate  (cytosol)
   Genes: WP_001005579.1 or WGM_RS03150

33. Pyrophosphate:oxaloacetate carboxy-lyase (transphosphorylating)
   Oxaloacetate + Diphosphate => CO2 + Phosphoenolpyruvate + phosphate  (cytosol)
   Genes: WP_000122074.1 or WGM_RS08330
   MetaNetX MNXR6073

Genes: WGM_RS04395, WP_001309845.1, WP_001075682.1, WP_001065562.1, WP_000115926.1, WP_000153502.1, WP_000044321.1, WGM_RS10640, WGM_RS17810, WGM_RS23605, WGM_RS11205, WP_000168467.1, WGM_RS11305, WGM_RS07405, WP_000095707.1, WP_001297162.1, WGM_RS06220, WP_000816280.1, WGM_RS19050, WGM_RS20555, WGM_RS20550, WP_000645191.1, WP_001058802.1, WP_001362455.1, WGM_RS04935, WGM_RS01625, WGM_RS16790, WGM_RS22735, WGM_RS18010, WGM_RS18005, WGM_RS18000, WGM_RS12105, WGM_RS17180, WGM_RS23490, WP_001052736.1, WP_001013499.1, WGM_RS22615, WGM_RS24730, WGM_RS04940, WGM_RS17100, WP_000013588.1, WGM_RS08980, WGM_RS15435, WP_001237796.1, WGM_RS04855, WGM_RS10600, WGM_RS19075, WP_001309396.1, WGM_RS03175, WGM_RS07410, WGM_RS19775, WGM_RS19350, WGM_RS03170, WGM_RS19770, WGM_RS17195, WGM_RS19500, WP_001005579.1, WGM_RS03150, WP_000661629.1, WGM_RS22770, WP_000855391.1, WGM_RS21615, WP_000122074.1, WGM_RS08330, WGM_RS11300, WP_000086716.1, WP_000582992.1

Subsystem: Pyruvate metabolism